211880.31 (emmamglass/PATHGENN): Amino sugar and nucleotide sugar metabolism
Organism: Leptospira interrogans serovar Canicola
20 reactions and 30 genes.
The model file names no subsystems; reactions are grouped by the subsystem or pathway that their identifiers have in BiGG, VMH, KEGG or MetaCyc, so a group may be only a fragment of its pathway.
Identifiers like ccup:BKK81_31325 are KEGG genes, often of other species, which seem to stand in for this genome's matching genes.

1. CDP-4-dehydro-3,6-dideoxy-D-glucose:NAD+ 3-oxydoreductase (rxn02432_c), EC 1.17.1.1
   CDP-4-dehydro-3,6-dideoxy-D-glucose + H2O + NAD <-> CDP-4-dehydro-6-deoxy-D-glucose + NADH + H+  (cytosol)
   Genes: ccup:BKK81_31325 or sdl:Sdel_1788

2. CDP-4-dehydro-3,6-dideoxy-D-glucose:NADP+ 3-oxydoreductase (rxn02433_c), EC 1.17.1.1
   H2O + NADP + CDP-4-dehydro-3,6-dideoxy-D-glucose <-> NADPH + H+ + CDP-4-dehydro-6-deoxy-D-glucose  (cytosol)
   Genes: ccup:BKK81_31325 or sdl:Sdel_1788

3. chitobiose N-acetylglucosaminohydrolase (rxn15005_c), EC 3.2.1.52
   Chitobiose + H2O <-> 2 N-Acetyl-beta-D-glucosamine  (cytosol)
   Genes: lil:LA_2561 or hhd:HBHAL_2473 or fbe:FF125_09250 or pgo:FSB84_05040

4. Glucosamine-1-Phosphate N-Acetyltransferase (rxn30020_c), EC 2.3.1.157
   D-Glucosamine1-phosphate + Acetyl-CoA -> CoA + H+ + N-Acetyl-D-glucosamine1-phosphate  (cytosol)
   Genes: plut:EI981_14185

5. Udp-N-Acetylglucosamine Diphosphorylase (rxn30068_c), EC 2.7.7.23
   N-Acetyl-D-glucosamine1-phosphate + UTP <-> PPi + UDP-N-acetylglucosamine  (cytosol)
   Genes: plut:EI981_14185 or lil:LA_3823

6. Udp-N-Acetylglucosamine Hydro-Lyase (Inverting; Udp-2-Acetamido-2,6-Dideoxy-Beta-L-Arabino-Hexos-4-Ulose-Forming) (rxn16543_c), EC 4.2.1.115
   UDP-N-acetylglucosamine -> UDP-2-acetamido-2,6-dideoxy-beta-L-arabino-4-hexulose + H2O  (cytosol)
   Genes: lic:LIC_12141 or mib:UY43_C0001G0711

7. Udp-4-Amino-4,6-Dideoxy-N-Acetyl-Beta-L-Altrosamine:2-Oxoglutarate Aminotransferase (rxn16666_c), EC 2.6.1.92
   UDP-2-acetamido-4-amino-2,4,6-trideoxy-beta-L-altrose + 2-Oxoglutarate <-> L-Glutamate + UDP-2-acetamido-2,6-dideoxy-beta-L-arabino-4-hexulose  (cytosol)
   Genes: clt:CM240_1652

8. rxn07474 (rxn07474_c), EC 2.6.1.87, 2.6.1.92
   UDP-L-Ara4O + L-Glutamate <-> UDP-L-Ara4N + 2-Oxoglutarate  (cytosol)
   Genes: naf:GQ61_04745 or tig:THII_3121 or arg:QT11_C0001G0506 or hpak:JT17_03390

9. Phosphoenolpyruvate:Udp-N-Acetyl-D-Glucosamine 1-Carboxyvinyl-Transferase (rxn00461_c), EC 2.5.1.7
   UDP-N-acetylglucosamine + Phosphoenolpyruvate -> UDP-N-acetylglucosamine enolpyruvate + Phosphate  (cytosol)
   Genes: mpli:E1742_16830 or ske:Sked_13300 or lil:LA_4079

10. UDP-N-acetylmuramate:NADP+ oxidoreductase (rxn02285_c), EC 1.1.1.158, 1.3.1.98
   NADP + UDP-MurNAc <-> NADPH + H+ + UDP-N-acetylglucosamine enolpyruvate  (cytosol)
   Genes: lic:LIC_13138

11. UDP-N-acetylmuramate:NADP+ oxidoreductase (rxn02284_c), EC 1.1.1.158, 1.3.1.98
   UDP-MurNAc + NAD <-> NADH + H+ + UDP-N-acetylglucosamine enolpyruvate  (cytosol)
   Genes: lic:LIC_13138

12. UDP-N-acetyl-D-glucosamine 2-epimerase (rxn00297_c), EC 5.1.3.14
   UDP-N-acetylglucosamine <-> UDP-N-acetyl-D-mannosamine  (cytosol)
   Genes: vvm:VVMO6_02768 or gka:GK3126

13. Ctp:N-Glycoloylneuraminate Cytidylyltransferase (rxn02943_c), EC 2.7.7.43
   NeuNGc + CTP -> CMP-NeuNGc + PPi + H+  (cytosol)
   Genes: lil:LA_1615 or adp:NCTC12871_01317

14. acetyl-CoA:UDP-4-amino-4,6-dideoxy-N-acetyl-beta-L-altrosamine 4-N-acetyltransferase (rxn16683_c), EC 2.3.1.-, 2.3.1.202
   UDP-2-acetamido-4-amino-2,4,6-trideoxy-beta-L-altrose + Acetyl-CoA -> UDP-2,4-bis(acetamido)-2,4,6-trideoxy-beta-L-altropyranose + CoA + H+  (cytosol)
   Genes: abaw:D5400_05875

15. Glucosamine-Phosphate N-Acetyltransferase (rxn33205_c), EC 2.3.1.4
   Acetyl-CoA + D-Glucosamine phosphate -> N-Acetyl-D-glucosamine 6-phosphate + CoA + H+  (cytosol)
   Genes: nic:DSQ20_03005

16. Phosphoenolpyruvate:N-Acetyl-D-Mannosamine-6-Phosphate C-(1-Carboxyvinyl)Transferase (Phosphate-Hydrolysing, 2-Carboxy-2-Oxoethyl-Forming) (rxn03064_c), EC 2.5.1.56, 2.5.1.57
   N-Acetylmannosamine 6-phosphate + H2O + Phosphoenolpyruvate -> N-Acetylneuraminate 9-phosphate + Phosphate  (cytosol)
   Genes: bgw:VE98_C0001G0439 or smur:BWP33_01885 or ecm:EcSMS35_3232

17. phosphoenolpyruvate:N-acetyl-D-mannosamine C-(1-carboxyvinyl)transferase (phosphate-hydrolysing, 2-carboxy-2-oxoethyl-forming) (rxn15255_c), EC 2.5.1.56
   N-Acetyl-D-mannosamine + H2O + Phosphoenolpyruvate -> Phosphate + 5-acetamido-3,5-dideoxy-D-glycero-beta-D-galacto-non-2-ulopyranosonate  (cytosol)
   Genes: smur:BWP33_01885 or ecm:EcSMS35_3232

18. CTP:N-acetylneuraminate cytidylyltransferase (rxn15146_c), EC 2.7.7.43
   5-acetamido-3,5-dideoxy-D-glycero-beta-D-galacto-non-2-ulopyranosonate + CTP -> CMP-N-acetylneuraminate + PPi + H+  (cytosol)
   Genes: lil:LA_1615 or adp:NCTC12871_01317

19. CDPglucose 4,6-hydro-lyase (rxn01750_c), EC 4.2.1.45
   CDP-glucose -> CDP-4-dehydro-6-deoxy-D-glucose + H2O  (cytosol)
   Genes: lil:LA_1632

20. Udp-4-Deoxy-4-Formamido-L-Arabinose:Undecaprenyl-Phosphate 4-Deoxy-4-Formamido-L-Arabinosyltransferase (rxn07476_c), EC 2.4.2.-, 2.7.8.30
   UDP-L-Ara4FN + H+ + Undecaprenylphosphate <-> Undecaprenyl phosphate alpha-L-Ara4FN + UDP  (cytosol)
   Genes: lil:LA_1603

Genes: ccup:BKK81_31325, sdl:Sdel_1788, lic:LIC_12141, mib:UY43_C0001G0711, naf:GQ61_04745, tig:THII_3121, arg:QT11_C0001G0506, hpak:JT17_03390, mpli:E1742_16830, ske:Sked_13300, lil:LA_4079, lil:LA_2561, hhd:HBHAL_2473, fbe:FF125_09250, pgo:FSB84_05040, plut:EI981_14185, lil:LA_3823, vvm:VVMO6_02768, gka:GK3126, lil:LA_1615, adp:NCTC12871_01317, abaw:D5400_05875, nic:DSQ20_03005, bgw:VE98_C0001G0439, smur:BWP33_01885, ecm:EcSMS35_3232, clt:CM240_1652, lic:LIC_13138, lil:LA_1632, lil:LA_1603